De Novo Triacylglycerol Biosynthesis TG(i-20:0/14:0/i-15:0) (SMP0111064, PW112107)

Organism: Bos taurus
Category: Metabolic
Propagated by homology from PW040849

Reactions
1. NADH + Dihydroxyacetone phosphate + Hydrogen Ion => NAD + Glycerol 3-phosphate; catalyst: Glycerol-3-phosphate dehydrogenase [NAD(+)], cytoplasmic (GPD1)
2. Isoeicosanoyl-CoA + Glycerol 3-phosphate => Coenzyme A + LPA(i-20:0/0:0); catalyst: Dihydroxyacetone phosphate acyltransferase (GNPAT)
3. Transport: LPA(i-20:0/0:0) [Mitochondrial Outer Membrane] => LPA(i-20:0/0:0) [Endoplasmic Reticulum Membrane]
4. LPA(i-20:0/0:0) + Tetradecanoyl-CoA => Coenzyme A + PA(i-20:0/14:0); catalyst: 1-acyl-sn-glycerol-3-phosphate acyltransferase alpha (AGPAT1)
5. Water + PA(i-20:0/14:0) => DG(i-20:0/14:0/0:0) + Phosphate; catalyst: Lipin 1 (LPIN1)
6. DG(i-20:0/14:0/0:0) + Isopentadecanoyl-CoA => Coenzyme A + TG(i-20:0/14:0/i-15:0); catalyst: Diacylglycerol O-acyltransferase 1 (DGAT1)

Linked pathways
Glycolysis via Dihydroxyacetone phosphate

Proteins
Glycerol-3-phosphate dehydrogenase [NAD(+)], cytoplasmic (GPD1, Q5EA88); Dihydroxyacetone phosphate acyltransferase (GNPAT, A4IF87); Lipin 1 (LPIN1, E1BPE8); Diacylglycerol O-acyltransferase 1 (DGAT1, Q8MK44); 1-acyl-sn-glycerol-3-phosphate acyltransferase alpha (AGPAT1, Q95JH2)

Metabolites
Coenzyme A; DG(i-20:0/14:0/0:0); Dihydroxyacetone phosphate; Glycerol 3-phosphate; Hydrogen Ion; Isoeicosanoyl-CoA; Isopentadecanoyl-CoA; LPA(i-20:0/0:0); NAD; NADH; PA(i-20:0/14:0); Phosphate; TG(i-20:0/14:0/i-15:0); Tetradecanoyl-CoA; Water

Description
A triglyceride (TG, triacylglycerol, TAG, or triacylglyceride) is an ester derived from glycerol and three fatty acids. Triglycerides are the main constituents of body fat in humans and other animals, as well as vegetable fat. They are also present in the blood to enable the bidirectional transference of adipose fat and blood glucose from the liver, and are a major component of human skin oils (Wikipedia). De novo biosynthesis of triglycerides is also known as the phosphatidic acid pathway, and it is mainly associated with the liver and adipose tissue. All membrane-localized enzymes are coloured dark green in the image. First, dihydroxyacetone phosphate (or glycerone phosphate) from glycolysis is used by the cytosolic enzyme glycerol-3-phosphate dehydrogenase [NAD(+)] to synthesize sn-glycerol 3-phosphate. Second, the mitochondrial outer membrane enzyme glycerol-3-phosphate acyltransferase esterifies an acyl-group to the sn-1 position of sn-glycerol 3-phosphate to form 1-acyl-sn-glycerol 3-phosphate (lysophosphatidic acid or LPA). The next three steps are localized to the endoplasmic reticulum membrane. The enzyme 1-acyl-sn-glycerol-3-phosphate acyltransferase converts LPA into phosphatidic acid (1,2-diacyl-sn-glycerol 3-phosphate) by esterifying an acyl-group to the sn-2 position of the glycerol backbone. Next, magnesium-dependent phosphatidate phosphatase catalyzes the conversion of phosphatidic acid into diacylglycerol. Last, the enzyme diacylglycerol O-acyltransferase synthesizes triacylglycerol from diacylglycerol and a fatty acyl-CoA.

References
PMID 8944226